# Metabolic pathways - Francisella tularensis subsp. novicida U112 (part 2 of 5)
KEGG pathway ftx01100
Organism: Francisella tularensis subsp. novicida U112 (Prokaryotes > Bacteria > other Gammaproteobacteria > Francisella)
The steps and any description are KEGG's general ones. This genome's genes are matched to them by orthology.

Tryptophan biosynthesis, chorismate => tryptophan (module M00023, complete in this genome)
4. 1-(2-Carboxyphenylamino)-1-deoxy-D-ribulose 5-phosphate <=> Indoleglycerol phosphate. 1-(2-Carboxyphenylamino)-1-deoxy-D-ribulose 5-phosphate <=> Indoleglycerol phosphate + CO2 + H2O (R03508, EC 4.1.1.48). Catalysed by indole-3-glycerol phosphate synthase / phosphoribosylanthranilate isomerase: AW25_215.
5. Indoleglycerol phosphate <=> L-Tryptophan. L-Serine + Indoleglycerol phosphate <=> L-Tryptophan + D-Glyceraldehyde 3-phosphate + H2O (R02722, EC 4.2.1.20). Catalysed by tryptophan synthase alpha chain: trpA (AW25_246); tryptophan synthase beta chain: trpB (AW25_247).

Threonine biosynthesis, aspartate => homoserine => threonine (module M00018, complete in this genome)
1. L-Aspartate <=> 4-Phospho-L-aspartate. ATP + L-Aspartate <=> ADP + 4-Phospho-L-aspartate (R00480, EC 2.7.2.4). Catalysed by aspartate kinase: AW25_257; bifunctional aspartokinase / homoserine dehydrogenase 1: AW25_1504.
2. 4-Phospho-L-aspartate <=> L-Aspartate 4-semialdehyde. L-Aspartate 4-semialdehyde + Orthophosphate + NADP+ <=> 4-Phospho-L-aspartate + NADPH + H+ (R02291, EC 1.2.1.11). Catalysed by aspartate-semialdehyde dehydrogenase: asd (AW25_1505).
3. L-Aspartate 4-semialdehyde <=> L-Homoserine. L-Homoserine + NAD+ <=> L-Aspartate 4-semialdehyde + NADH + H+ (R01773, EC 1.1.1.3). Catalysed by bifunctional aspartokinase / homoserine dehydrogenase 1: AW25_1504. Alternatively: L-Homoserine + NADP+ <=> L-Aspartate 4-semialdehyde + NADPH + H+ (R01775, EC 1.1.1.3). Catalysed by bifunctional aspartokinase / homoserine dehydrogenase 1: AW25_1504.
4. L-Homoserine <=> O-Phospho-L-homoserine. ATP + L-Homoserine <=> ADP + O-Phospho-L-homoserine (R01771, EC 2.7.1.39). Catalysed by homoserine kinase: thrB (AW25_1503).
5. O-Phospho-L-homoserine <=> L-Threonine. O-Phospho-L-homoserine + H2O <=> L-Threonine + Orthophosphate (R01466, EC 4.2.3.1). Catalysed by threonine synthase: thrC (AW25_1502), thrC (AW25_964).

Pyrimidine deoxyribonucleotide biosynthesis, UDP => dTTP (module M00938, complete in this genome)
1. UDP <=> dUDP. Reaction R02018 (AW25_1031, AW25_1028), as in step 7 of module M00053.
2. dUDP <=> dUTP. Reaction R02331 (ndk), as in step 8 of module M00053.
3. dUTP <=> dUMP. dUTP + H2O <=> dUMP + Diphosphate (R02100, EC 3.6.1.23). Catalysed by dUTP diphosphatase: dut (AW25_1809).
4. dUMP <=> dTMP. dUMP + 5,10-Methylenetetrahydrofolate <=> Dihydrofolate + dTMP (R02101, EC 2.1.1.45). Catalysed by thymidylate synthase: thyA (AW25_758).
5. dTMP <=> dTDP. ATP + dTMP <=> ADP + dTDP (R02094, EC 2.7.4.9). Catalysed by dTMP kinase: tmk (AW25_399).
6. dTDP <=> dTTP. ATP + dTDP <=> ADP + dTTP (R02093, EC 2.7.4.6). Catalysed by nucleoside-diphosphate kinase: ndk.

Guanine ribonucleotide biosynthesis, IMP => GDP,GTP (module M00050, complete in this genome)
1. IMP <=> Xanthosine 5'-phosphate. IMP + NAD+ + H2O <=> Xanthosine 5'-phosphate + NADH + H+ (R01130, EC 1.1.1.205). Catalysed by IMP dehydrogenase: guaB (AW25_1364).
2. Xanthosine 5'-phosphate <=> GMP. ATP + Xanthosine 5'-phosphate + Ammonia <=> AMP + Diphosphate + GMP (R01230, EC 6.3.5.2). Catalysed by GMP synthase (glutamine-hydrolysing): guaA (AW25_1121). Alternatively: ATP + Xanthosine 5'-phosphate + L-Glutamine + H2O <=> AMP + Diphosphate + GMP + L-Glutamate (R01231, EC 6.3.5.2). Catalysed by GMP synthase (glutamine-hydrolysing): guaA.
3. GMP <=> GDP. ATP + GMP <=> ADP + GDP (R00332, EC 2.7.4.8). Catalysed by guanylate kinase: gmk (AW25_1333).
4. GDP <=> GTP. ATP + GDP <=> ADP + GTP (R00330, EC 2.7.4.6). Catalysed by nucleoside-diphosphate kinase: ndk.

Pyrimidine ribonucleotide biosynthesis, UMP => UDP/UTP,CDP/CTP (module M00052, complete in this genome)
1. UMP <=> UDP. ATP + UMP <=> ADP + UDP (R00158, EC 2.7.4.22). Catalysed by uridylate kinase: pyrH (AW25_1813).
2. UDP <=> UTP. ATP + UDP <=> ADP + UTP (R00156, EC 2.7.4.6). Catalysed by nucleoside-diphosphate kinase: ndk.
3. UTP <=> CTP. ATP + UTP + Ammonia <=> ADP + Orthophosphate + CTP (R00571, EC 6.3.4.2). Catalysed by CTP synthase: pyrG (AW25_1773). Alternatively: ATP + UTP + L-Glutamine + H2O <=> ADP + Orthophosphate + CTP + L-Glutamate (R00573, EC 6.3.4.2). Catalysed by CTP synthase: pyrG.
4. CTP <=> CDP. ATP + CDP <=> ADP + CTP (R00570, EC 2.7.4.6). Catalysed by nucleoside-diphosphate kinase: ndk.

Pentose phosphate pathway, non-oxidative phase, fructose-6P => ribose-5P (module M00007, complete in this genome)
1. D-Fructose 6-phosphate + D-Glyceraldehyde 3-phosphate <=> D-Erythrose 4-phosphate + D-Xylulose 5-phosphate (R01067, EC 2.2.1.1). Catalysed by transketolase: tkt (AW25_670).
2. D-Erythrose 4-phosphate + D-Fructose 6-phosphate <=> Sedoheptulose 7-phosphate + D-Glyceraldehyde 3-phosphate. Sedoheptulose 7-phosphate + D-Glyceraldehyde 3-phosphate <=> D-Erythrose 4-phosphate + D-Fructose 6-phosphate (R08575, EC 2.2.1.2). Catalysed by transaldolase: tal (AW25_1240).
3. Sedoheptulose 7-phosphate + D-Glyceraldehyde 3-phosphate <=> D-Ribose 5-phosphate + D-Xylulose 5-phosphate (R01641, EC 2.2.1.1). Catalysed by transketolase: tkt.
4. D-Xylulose 5-phosphate <=> D-Ribulose 5-phosphate. D-Ribulose 5-phosphate <=> D-Xylulose 5-phosphate (R01529, EC 5.1.3.1). Catalysed by ribulose-phosphate 3-epimerase: rpe (AW25_786).
5. D-Ribulose 5-phosphate <=> D-Ribose 5-phosphate. D-Ribose 5-phosphate <=> D-Ribulose 5-phosphate (R01056, EC 5.3.1.6). Catalysed by ribose 5-phosphate isomerase A: rpiA (AW25_822).

Coenzyme A biosynthesis, pantothenate => CoA (module M00120, complete in this genome)
1. Pantothenate <=> D-4'-Phosphopantothenate. ATP + Pantothenate <=> ADP + D-4'-Phosphopantothenate (R03018, EC 2.7.1.33). Catalysed by type III pantothenate kinase: coaX (AW25_394), coaX (AW25_648).
2. D-4'-Phosphopantothenate <=> (R)-4'-Phosphopantothenoyl-L-cysteine. CTP + D-4'-Phosphopantothenate + L-Cysteine <=> CMP + Diphosphate + (R)-4'-Phosphopantothenoyl-L-cysteine (R04231, EC 6.3.2.5). Catalysed by phosphopantothenoylcysteine decarboxylase / phosphopantothenate---cysteine ligase: coaBC (AW25_880).
3. (R)-4'-Phosphopantothenoyl-L-cysteine <=> Pantetheine 4'-phosphate. (R)-4'-Phosphopantothenoyl-L-cysteine <=> Pantetheine 4'-phosphate + CO2 (R03269, EC 4.1.1.36). Catalysed by phosphopantothenoylcysteine decarboxylase / phosphopantothenate---cysteine ligase: coaBC.
4. Pantetheine 4'-phosphate <=> Dephospho-CoA. ATP + Pantetheine 4'-phosphate <=> Diphosphate + Dephospho-CoA (R03035, EC 2.7.7.3). Catalysed by pantetheine-phosphate adenylyltransferase: coaD (AW25_1267).
5. Dephospho-CoA <=> CoA. ATP + Dephospho-CoA <=> ADP + CoA (R00130, EC 2.7.1.24). Catalysed by dephospho-CoA kinase: coaE (AW25_505).

Biotin biosynthesis, pimeloyl-ACP/CoA => biotin (module M00123, complete in this genome)
1. Pimeloyl-[acyl-carrier protein] <=> 8-Amino-7-oxononanoate. Pimeloyl-[acyl-carrier protein] + L-Alanine <=> 8-Amino-7-oxononanoate + Acyl-carrier protein + CO2 (R10124, EC 2.3.1.47). Catalysed by 8-amino-7-oxononanoate synthase: AW25_1205.
2. New starting compound: Pimeloyl-CoA <=> 8-Amino-7-oxononanoate. Pimeloyl-CoA + L-Alanine <=> 8-Amino-7-oxononanoate + CoA + CO2 (R03210, EC 2.3.1.47). Catalysed by 8-amino-7-oxononanoate synthase: AW25_1205.
3. 8-Amino-7-oxononanoate <=> 7,8-Diaminononanoate. S-Adenosyl-L-methionine + 8-Amino-7-oxononanoate <=> S-Adenosyl-4-methylthio-2-oxobutanoate + 7,8-Diaminononanoate (R03231, EC 2.6.1.62). Catalysed by adenosylmethionine---8-amino-7-oxononanoate aminotransferase: bioA (AW25_1203).
4. 7,8-Diaminononanoate <=> Dethiobiotin. ATP + 7,8-Diaminononanoate + CO2 <=> ADP + Orthophosphate + Dethiobiotin (R03182, EC 6.3.3.3). Catalysed by dethiobiotin synthetase: bioD (AW25_1208).
5. Dethiobiotin <=> Biotin. Dethiobiotin + Sulfur donor + 2 S-Adenosyl-L-methionine + 2 e- + 2 H+ <=> Biotin + 2 L-Methionine + 2 5'-Deoxyadenosine (R01078, EC 2.8.1.6). Catalysed by biotin synthase: bioB (AW25_1204).

Adenine ribonucleotide biosynthesis, IMP => ADP,ATP (module M00049, complete in this genome)
1. IMP <=> N6-(1,2-Dicarboxyethyl)-AMP. GTP + IMP + L-Aspartate <=> GDP + Orthophosphate + N6-(1,2-Dicarboxyethyl)-AMP (R01135, EC 6.3.4.4). Catalysed by adenylosuccinate synthase: purA (AW25_22).
2. N6-(1,2-Dicarboxyethyl)-AMP <=> AMP. N6-(1,2-Dicarboxyethyl)-AMP <=> Fumarate + AMP (R01083, EC 4.3.2.2). Catalysed by adenylosuccinate lyase: purB.
3. AMP <=> ADP. ATP + AMP <=> 2 ADP (R00127, EC 2.7.4.3). Catalysed by adenylate kinase: adk (AW25_866).
4. ADP <=> ATP. ATP + NDP <=> ADP + Nucleoside triphosphate (R00331, EC 2.7.4.6). Catalysed by nucleoside-diphosphate kinase: ndk.

Glycine cleavage system (module M00621, complete in this genome)
1. Glycine + Lipoylprotein <=> [Protein]-S8-aminomethyldihydrolipoyllysine + CO2 (R03425, EC 1.4.4.2). Catalysed by glycine cleavage system P protein (glycine dehydrogenase) subunit 1: AW25_1522; glycine cleavage system P protein (glycine dehydrogenase) subunit 2: AW25_1521.
2. [Protein]-S8-aminomethyldihydrolipoyllysine + Tetrahydrofolate <=> Dihydrolipoylprotein + 5,10-Methylenetetrahydrofolate + Ammonia (R04125, EC 2.1.2.10). Catalysed by glycine cleavage system T protein (aminomethyltransferase): gcvT (AW25_1524).
3. Dihydrolipoylprotein <=> Lipoylprotein. Dihydrolipoylprotein + NAD+ <=> Lipoylprotein + NADH + H+ (R03815, EC 1.8.1.4). Catalysed by dihydrolipoyl dehydrogenase: lpdA.
4. From the substrate of step 2: Glycine + Tetrahydrofolate <=> Ammonia + 5,10-Methylenetetrahydrofolate. Glycine + Tetrahydrofolate + NAD+ <=> 5,10-Methylenetetrahydrofolate + Ammonia + CO2 + NADH + H+ (R01221, EC 1.4.1.27). Catalysed by glycine cleavage system P protein (glycine dehydrogenase) subunit 1: AW25_1522; glycine cleavage system P protein (glycine dehydrogenase) subunit 2: AW25_1521; dihydrolipoyl dehydrogenase: lpdA; glycine cleavage system T protein (aminomethyltransferase): gcvT; glycine cleavage system H protein: gcvH (AW25_1523), gcvH (AW25_813).

Galactose degradation, Leloir pathway, galactose => alpha-D-glucose-1P (module M00632, complete in this genome)
1. D-Galactose <=> alpha-D-Galactose (R10619, EC 5.1.3.3). Catalysed by aldose 1-epimerase: AW25_881.
2. alpha-D-Galactose <=> alpha-D-Galactose 1-phosphate. ATP + alpha-D-Galactose <=> ADP + alpha-D-Galactose 1-phosphate (R01092, EC 2.7.1.6). Catalysed by galactokinase: galK (AW25_1340).
3. alpha-D-Galactose 1-phosphate + UDP-glucose <=> UDP-alpha-D-galactose + D-Glucose 1-phosphate. UDP-glucose + alpha-D-Galactose 1-phosphate <=> D-Glucose 1-phosphate + UDP-alpha-D-galactose (R00955, EC 2.7.7.12). Catalysed by UDPglucose--hexose-1-phosphate uridylyltransferase: galT (AW25_1338).
4. UDP-alpha-D-galactose <=> UDP-glucose. UDP-glucose <=> UDP-alpha-D-galactose (R00291, EC 5.1.3.2). Catalysed by UDP-glucose 4-epimerase: galE (AW25_788).

Leucine biosynthesis, 2-oxoisovalerate => 2-oxoisocaproate (module M00432, complete in this genome)
1. 3-Methyl-2-oxobutanoic acid + Acetyl-CoA <=> alpha-Isopropylmalate. alpha-Isopropylmalate + CoA <=> Acetyl-CoA + 3-Methyl-2-oxobutanoic acid + H2O (R01213, EC 2.3.3.13). Catalysed by 2-isopropylmalate synthase: AW25_138.
2. alpha-Isopropylmalate => (2R,3S)-3-Isopropylmalate. alpha-Isopropylmalate <=> 2-Isopropylmaleate + H2O (R03968, EC 4.2.1.33). Catalysed by 3-isopropylmalate/(R)-2-methylmalate dehydratase large subunit: leuC (AW25_139); 3-isopropylmalate/(R)-2-methylmalate dehydratase small subunit: leuD (AW25_140). Then: (2R,3S)-3-Isopropylmalate <=> 2-Isopropylmaleate + H2O (R04001, EC 4.2.1.33). Catalysed by 3-isopropylmalate/(R)-2-methylmalate dehydratase large subunit: leuC; 3-isopropylmalate/(R)-2-methylmalate dehydratase small subunit: leuD.
3. (2R,3S)-3-Isopropylmalate <=> 4-Methyl-2-oxopentanoate. (2R,3S)-3-Isopropylmalate + NAD+ <=> (2S)-2-Isopropyl-3-oxosuccinate + NADH + H+ (R04426, EC 1.1.1.85). Catalysed by 3-isopropylmalate dehydrogenase: leuB (AW25_141). Then: 4-Methyl-2-oxopentanoate + CO2 <=> (2S)-2-Isopropyl-3-oxosuccinate (R01652). Non-enzymatic.

Fatty acid biosynthesis, initiation (module M00082, complete in this genome)
1. Acetyl-CoA <=> Malonyl-CoA. ATP + Acetyl-CoA + HCO3- <=> ADP + Orthophosphate + Malonyl-CoA (R00742, EC 6.4.1.2). Catalysed by acetyl-CoA carboxylase, biotin carboxylase subunit: accC (AW25_1465); acetyl-CoA carboxylase carboxyl transferase subunit alpha: accA (AW25_493); acetyl-CoA carboxylase carboxyl transferase subunit beta: accD (AW25_1771); acetyl-CoA carboxylase biotin carboxyl carrier protein: accB (AW25_1466).
2. Malonyl-CoA <=> Malonyl-[acyl-carrier protein]. Malonyl-CoA + Acyl-carrier protein <=> CoA + Malonyl-[acyl-carrier protein] (R01626, EC 2.3.1.39). Catalysed by [acyl-carrier-protein] S-malonyltransferase: fabD (AW25_665).
3. From the substrate of step 1: Acetyl-CoA <=> Acetyl-[acyl-carrier protein]. Reaction R01624. No gene is listed for this step.
4. Acetyl-[acyl-carrier protein] + Malonyl-[acyl-carrier protein] <=> Acetoacetyl-[acp]. Reaction R04355 (fabF), as in step 1 of module M00083.
- Alternative to steps 3-4: Acetyl-CoA + Malonyl-[acyl-carrier protein] <=> Acetoacetyl-[acp]. Acetyl-CoA + Malonyl-[acyl-carrier protein] <=> Acetoacetyl-[acp] + CoA + CO2 (R10707, EC 2.3.1.180). Catalysed by 3-oxoacyl-[acyl-carrier-protein] synthase III: fabH (AW25_666).

Glycogen biosynthesis, glucose-1P => glycogen/starch (module M00854, complete in this genome)
1. D-Glucose 1-phosphate <=> UDP-glucose. UTP + D-Glucose 1-phosphate <=> Diphosphate + UDP-glucose (R00289, EC 2.7.7.9). Catalysed by UTP--glucose-1-phosphate uridylyltransferase: galU (AW25_1292).
2. UDP-glucose <=> Amylose. Reaction R00292. No gene is listed for this step.
3. From the substrate of step 1: D-Glucose 1-phosphate <=> ADP-glucose. ATP + D-Glucose 1-phosphate <=> Diphosphate + ADP-glucose (R00948, EC 2.7.7.27). Catalysed by glucose-1-phosphate adenylyltransferase: glgC (AW25_1514).
4. ADP-glucose <=> Amylose. ADP-glucose + Amylose <=> ADP + Amylose (R02421, EC 2.4.1.21). Catalysed by starch synthase: glgA (AW25_1513).
5. Amylose <=> Starch (R02110, EC 2.4.1.18). Catalysed by 1,4-alpha-glucan branching enzyme: glgB (AW25_1516).

Lipoic acid biosynthesis, plants and bacteria, octanoyl-ACP => dihydrolipoyl-E2/H (module M00881, complete in this genome)
1. Octanoyl-[acp] <=> [Lipoyl-carrier protein E2]-N6-octanoyl-L-lysine. Octanoyl-[acp] + Lipoyl-carrier protein E2 <=> [Lipoyl-carrier protein E2]-N6-octanoyl-L-lysine + Acyl-carrier protein (R12427, EC 2.3.1.181). Catalysed by lipoyl(octanoyl) transferase: lipB (AW25_1109).
2. [Lipoyl-carrier protein E2]-N6-octanoyl-L-lysine <=> Enzyme N6-(dihydrolipoyl)lysine. [Lipoyl-carrier protein E2]-N6-octanoyl-L-lysine + [Fe-S] cluster scaffold protein carrying a [4Fe-4S]2+ cluster + 2 S-Adenosyl-L-methionine + 2 Reduced [2Fe-2S] ferredoxin + 8 H+ <=> Enzyme N6-(dihydrolipoyl)lysine + [Fe-S] cluster scaffold protein + 2 Hydrogen sulfide + 4 Fe2+ + 2 L-Methionine + 2 5'-Deoxyadenosine + 2 Oxidized [2Fe-2S] ferredoxin (R12423, EC 2.8.1.8). Catalysed by lipoyl synthase: lipA (AW25_978).
3. From the substrate of step 1: Octanoyl-[acp] <=> [Glycine cleavage system H]-N6-octanoyl-L-lysine. Octanoyl-[acp] + Glycine cleavage system H <=> [Glycine cleavage system H]-N6-octanoyl-L-lysine + Acyl-carrier protein (R12428, EC 2.3.1.181). Catalysed by lipoyl(octanoyl) transferase: lipB.
4. [Glycine cleavage system H]-N6-octanoyl-L-lysine <=> Dihydrolipoylprotein. [Glycine cleavage system H]-N6-octanoyl-L-lysine + [Fe-S] cluster scaffold protein carrying a [4Fe-4S]2+ cluster + 2 S-Adenosyl-L-methionine + 2 Reduced [2Fe-2S] ferredoxin + 8 H+ <=> Dihydrolipoylprotein + [Fe-S] cluster scaffold protein + 2 Hydrogen sulfide + 4 Fe2+ + 2 L-Methionine + 2 5'-Deoxyadenosine + 2 Oxidized [2Fe-2S] ferredoxin (R12424, EC 2.8.1.8). Catalysed by lipoyl synthase: lipA.

UDP-GalNAcA biosynthesis, UDP-GlcNAc => UDP-GalNAcA (module M01036, complete in this genome)
1. UDP-N-acetyl-alpha-D-glucosamine <=> UDP-N-acetyl-2-amino-2-deoxy-D-glucuronate. UDP-N-acetyl-alpha-D-glucosamine + 2 NAD+ + H2O <=> UDP-N-acetyl-2-amino-2-deoxy-D-glucuronate + 2 NADH + 2 H+ (R00421, EC 1.1.1.136). Catalysed by UDP-N-acetyl-D-glucosamine/UDP-N-acetyl-D-galactosamine dehydrogenase: AW25_575.
2. UDP-N-acetyl-2-amino-2-deoxy-D-glucuronate <=> UDP-N-acetyl-D-galactosaminuronic acid (R08706, EC 5.1.3.45). Catalysed by UDP-N-acetylglucosamine/UDP-N-acetyl-alpha-D-glucosaminouronate 4-epimerase: AW25_576.
3. From the substrate of step 1: UDP-N-acetyl-alpha-D-glucosamine <=> UDP-N-acetyl-D-galactosamine (R00418, EC 5.1.3.7). Catalysed by UDP-N-acetylglucosamine/UDP-N-acetyl-alpha-D-glucosaminouronate 4-epimerase: AW25_576.
4. UDP-N-acetyl-D-galactosamine <=> UDP-N-acetyl-D-galactosaminuronic acid. UDP-N-acetyl-D-galactosamine + 2 NAD+ + H2O <=> UDP-N-acetyl-D-galactosaminuronic acid + 2 NADH + 2 H+ (R06894, EC 1.1.1.-). Catalysed by UDP-N-acetyl-D-glucosamine/UDP-N-acetyl-D-galactosamine dehydrogenase: AW25_575.

Serine biosynthesis, glycerate-3P => serine (module M00020, complete in this genome)
1. 3-Phospho-D-glycerate <=> 3-Phosphonooxypyruvate. 3-Phospho-D-glycerate + NAD+ <=> 3-Phosphonooxypyruvate + NADH + H+ (R01513, EC 1.1.1.95). Catalysed by D-3-phosphoglycerate dehydrogenase / 2-oxoglutarate reductase: AW25_757.
2. 3-Phosphonooxypyruvate <=> O-Phospho-L-serine. O-Phospho-L-serine + 2-Oxoglutarate <=> 3-Phosphonooxypyruvate + L-Glutamate (R04173, EC 2.6.1.52). Catalysed by phosphoserine aminotransferase: AW25_1057.
3. O-Phospho-L-serine <=> L-Serine. O-Phospho-L-serine + H2O <=> L-Serine + Orthophosphate (R00582, EC 3.1.3.3). Catalysed by phosphoserine phosphatase: AW25_1278.

UDP-Glc biosynthesis, Glc => UDP-Glc (module M00549, complete in this genome)
1. alpha-D-Glucose <=> alpha-D-Glucose 6-phosphate. ATP + alpha-D-Glucose <=> ADP + alpha-D-Glucose 6-phosphate (R01786, EC 2.7.1.2). Catalysed by glucokinase: glk (AW25_1571); glucokinase: AW25_1209, AW25_1409, AW25_1410.
2. alpha-D-Glucose 6-phosphate <=> D-Glucose 1-phosphate. D-Glucose 1-phosphate <=> alpha-D-Glucose 6-phosphate (R00959, EC 5.4.2.2). Catalysed by phosphoglucomutase: pgm (AW25_1515).
3. D-Glucose 1-phosphate <=> UDP-glucose. Reaction R00289 (galU), as in step 1 of module M00854.

Phosphatidylethanolamine (PE) biosynthesis, PA => PS => PE (module M00093, complete in this genome)
1. Phosphatidate <=> CDP-diacylglycerol. CTP + Phosphatidate <=> Diphosphate + CDP-diacylglycerol (R01799, EC 2.7.7.41). Catalysed by phosphatidate cytidylyltransferase: AW25_1810.
2. CDP-diacylglycerol <=> Phosphatidylserine. CDP-diacylglycerol + L-Serine <=> CMP + Phosphatidylserine (R01800, EC 2.7.8.8). Catalysed by CDP-diacylglycerol---serine O-phosphatidyltransferase: AW25_1689.
3. Phosphatidylserine <=> Phosphatidylethanolamine. Phosphatidylserine <=> Phosphatidylethanolamine + CO2 (R02055, EC 4.1.1.65). Catalysed by phosphatidylserine decarboxylase: psd (AW25_1549).

GDP-Man biosynthesis, Fru-6P => GDP-Man (module M01000, complete in this genome)
1. D-Fructose 6-phosphate <=> D-Mannose 6-phosphate. D-Mannose 6-phosphate <=> D-Fructose 6-phosphate (R00772, EC 5.3.1.8). Catalysed by mannose-6-phosphate isomerase: AW25_1626.
2. D-Mannose 6-phosphate <=> D-Mannose 1-phosphate (R01818, EC 5.4.2.8). Catalysed by phosphomannomutase: AW25_585.
3. D-Mannose 1-phosphate <=> GDP-mannose. GTP + D-Mannose 1-phosphate <=> Diphosphate + GDP-mannose (R00885, EC 2.7.7.13). Catalysed by mannose-1-phosphate guanylyltransferase: AW25_584.

Glutathione biosynthesis, glutamate => glutathione (module M00118, complete in this genome)
1. L-Glutamate <=> gamma-L-Glutamyl-L-cysteine. ATP + L-Glutamate + L-Cysteine <=> ADP + Orthophosphate + gamma-L-Glutamyl-L-cysteine (R00894, EC 6.3.2.2). Catalysed by glutamate---cysteine ligase: gshA (AW25_1766).
2. gamma-L-Glutamyl-L-cysteine <=> Glutathione. ATP + gamma-L-Glutamyl-L-cysteine + Glycine <=> ADP + Orthophosphate + Glutathione (R00497, EC 6.3.2.3). Catalysed by glutathione synthase: gshB (AW25_1215).

Phosphate acetyltransferase-acetate kinase pathway, acetyl-CoA => acetate (module M00579, complete in this genome)
1. Acetyl-CoA <=> Acetyl phosphate. Acetyl-CoA + Orthophosphate <=> CoA + Acetyl phosphate (R00230, EC 2.3.1.8). Catalysed by phosphate acetyltransferase: pta (AW25_74).
2. Acetyl phosphate <=> Acetate. ATP + Acetate <=> ADP + Acetyl phosphate (R00315, EC 2.7.2.1). Catalysed by acetate kinase: ackA (AW25_75).

Glycogen degradation, glycogen => glucose-6P (module M00855, complete in this genome)
1. Starch <=> D-Glucose 1-phosphate. Starch + Orthophosphate <=> Amylose + D-Glucose 1-phosphate (R02111, EC 2.4.1.1). Catalysed by glycogen phosphorylase: glgP (AW25_1512); 4-alpha-glucanotransferase: malQ (AW25_1511); pullulanase: pulA (AW25_1517).
2. D-Glucose 1-phosphate <=> D-Glucose 6-phosphate (R08639, EC 5.4.2.2). Catalysed by phosphoglucomutase: pgm.

Proline degradation, proline => glutamate (module M00970, complete in this genome)
1. L-Proline <=> (S)-1-Pyrroline-5-carboxylate. L-Proline + Quinone <=> (S)-1-Pyrroline-5-carboxylate + Hydroquinone (R01253, EC 1.5.5.2). Catalysed by RHH-type transcriptional regulator, proline utilization regulon repressor / proline dehydrogenase / delta 1-pyrroline-5-carboxylate dehydrogenase: AW25_877.
2. (S)-1-Pyrroline-5-carboxylate <=> L-Glutamate 5-semialdehyde. L-Glutamate 5-semialdehyde <=> (S)-1-Pyrroline-5-carboxylate + H2O (R03314). Non-enzymatic.
3. L-Glutamate 5-semialdehyde <=> L-Glutamate. L-Glutamate 5-semialdehyde + NADP+ + H2O <=> L-Glutamate + NADPH + H+ (R13148, EC 1.2.1.88). Catalysed by RHH-type transcriptional regulator, proline utilization regulon repressor / proline dehydrogenase / delta 1-pyrroline-5-carboxylate dehydrogenase: AW25_877.

beta-Oxidation (module M00087, partly present)
1. Palmitoyl-CoA <=> trans-Hexadec-2-enoyl-CoA. Palmitoyl-CoA + FAD <=> trans-Hexadec-2-enoyl-CoA + FADH2 (R01279, EC 1.3.99.-). Catalysed by acyl-CoA dehydrogenase: AW25_564.
2. trans-Hexadec-2-enoyl-CoA <=> (S)-3-Hydroxyhexadecanoyl-CoA. Reaction R04738. No gene is listed for this step.
3. (S)-3-Hydroxyhexadecanoyl-CoA <=> 3-Oxopalmitoyl-CoA. (S)-3-Hydroxyhexadecanoyl-CoA + NAD+ <=> 3-Oxopalmitoyl-CoA + NADH + H+ (R04737, EC 1.1.1.35). Catalysed by 3-hydroxyacyl-CoA dehydrogenase: AW25_563.
4. 3-Oxopalmitoyl-CoA <=> Tetradecanoyl-CoA + Acetyl-CoA. Tetradecanoyl-CoA + Acetyl-CoA <=> CoA + 3-Oxopalmitoyl-CoA (R03991, EC 2.3.1.16). Catalysed by acetyl-CoA acyltransferase: AW25_562.
5. Tetradecanoyl-CoA <=> trans-Tetradec-2-enoyl-CoA. Tetradecanoyl-CoA + FAD <=> trans-Tetradec-2-enoyl-CoA + FADH2 (R03990, EC 1.3.99.-). Catalysed by acyl-CoA dehydrogenase: AW25_564.
6. trans-Tetradec-2-enoyl-CoA <=> (S)-3-Hydroxytetradecanoyl-CoA. Reaction R04740. No gene is listed for this step.
7. (S)-3-Hydroxytetradecanoyl-CoA <=> 3-Oxotetradecanoyl-CoA. (S)-3-Hydroxytetradecanoyl-CoA + NAD+ <=> 3-Oxotetradecanoyl-CoA + NADH (R04739, EC 1.1.1.35). Catalysed by 3-hydroxyacyl-CoA dehydrogenase: AW25_563.
8. 3-Oxotetradecanoyl-CoA <=> Lauroyl-CoA + Acetyl-CoA. Lauroyl-CoA + Acetyl-CoA <=> CoA + 3-Oxotetradecanoyl-CoA (R03858, EC 2.3.1.16). Catalysed by acetyl-CoA acyltransferase: AW25_562.
9. Lauroyl-CoA <=> 2-trans-Dodecenoyl-CoA. Lauroyl-CoA + FAD <=> 2-trans-Dodecenoyl-CoA + FADH2 (R03857, EC 1.3.99.-). Catalysed by acyl-CoA dehydrogenase: AW25_564.
10. 2-trans-Dodecenoyl-CoA <=> (S)-3-Hydroxydodecanoyl-CoA. Reaction R04170. No gene is listed for this step.
11. (S)-3-Hydroxydodecanoyl-CoA <=> 3-Oxododecanoyl-CoA. (S)-3-Hydroxydodecanoyl-CoA + NAD+ <=> 3-Oxododecanoyl-CoA + NADH + H+ (R04741, EC 1.1.1.35). Catalysed by 3-hydroxyacyl-CoA dehydrogenase: AW25_563.
12. 3-Oxododecanoyl-CoA <=> Decanoyl-CoA + Acetyl-CoA. Decanoyl-CoA + Acetyl-CoA <=> CoA + 3-Oxododecanoyl-CoA (R04742, EC 2.3.1.16). Catalysed by acetyl-CoA acyltransferase: AW25_562.
13. Decanoyl-CoA <=> trans-Dec-2-enoyl-CoA. Decanoyl-CoA + FAD <=> trans-Dec-2-enoyl-CoA + FADH2 (R04754, EC 1.3.99.-). Catalysed by acyl-CoA dehydrogenase: AW25_564.
14. trans-Dec-2-enoyl-CoA <=> (S)-Hydroxydecanoyl-CoA. Reaction R04744. No gene is listed for this step.
15. (S)-Hydroxydecanoyl-CoA <=> 3-Oxodecanoyl-CoA. (S)-Hydroxydecanoyl-CoA + NAD+ <=> 3-Oxodecanoyl-CoA + NADH + H+ (R04743, EC 1.1.1.35). Catalysed by 3-hydroxyacyl-CoA dehydrogenase: AW25_563.
16. 3-Oxodecanoyl-CoA <=> Octanoyl-CoA + Acetyl-CoA. Octanoyl-CoA + Acetyl-CoA <=> CoA + 3-Oxodecanoyl-CoA (R03778, EC 2.3.1.16). Catalysed by acetyl-CoA acyltransferase: AW25_562.
17. Octanoyl-CoA <=> trans-Oct-2-enoyl-CoA. Octanoyl-CoA + FAD <=> trans-Oct-2-enoyl-CoA + FADH2 (R03777, EC 1.3.99.-). Catalysed by acyl-CoA dehydrogenase: AW25_564.
18. trans-Oct-2-enoyl-CoA <=> (S)-3-Hydroxyoctanoyl-CoA. Reaction R04746. No gene is listed for this step.
19. (S)-3-Hydroxyoctanoyl-CoA <=> 3-Oxooctanoyl-CoA. (S)-3-Hydroxyoctanoyl-CoA + NAD+ <=> 3-Oxooctanoyl-CoA + NADH + H+ (R04745, EC 1.1.1.35). Catalysed by 3-hydroxyacyl-CoA dehydrogenase: AW25_563.
20. 3-Oxooctanoyl-CoA <=> Hexanoyl-CoA + Acetyl-CoA. Hexanoyl-CoA + Acetyl-CoA <=> CoA + 3-Oxooctanoyl-CoA (R04747, EC 2.3.1.16). Catalysed by acetyl-CoA acyltransferase: AW25_562.
21. Hexanoyl-CoA <=> trans-Hex-2-enoyl-CoA. Hexanoyl-CoA + FAD <=> trans-Hex-2-enoyl-CoA + FADH2 (R04751, EC 1.3.99.-). Catalysed by acyl-CoA dehydrogenase: AW25_564.
22. trans-Hex-2-enoyl-CoA <=> (S)-Hydroxyhexanoyl-CoA. Reaction R04749. No gene is listed for this step.
23. (S)-Hydroxyhexanoyl-CoA <=> 3-Oxohexanoyl-CoA. (S)-Hydroxyhexanoyl-CoA + NAD+ <=> 3-Oxohexanoyl-CoA + NADH + H+ (R04748, EC 1.1.1.35). Catalysed by 3-hydroxyacyl-CoA dehydrogenase: AW25_563.
24. 3-Oxohexanoyl-CoA <=> Butanoyl-CoA + Acetyl-CoA. Acetyl-CoA + Butanoyl-CoA <=> CoA + 3-Oxohexanoyl-CoA (R01177, EC 2.3.1.16). Catalysed by acetyl-CoA acyltransferase: AW25_562.
25. Butanoyl-CoA <=> Crotonoyl-CoA. Butanoyl-CoA + FAD <=> FADH2 + Crotonoyl-CoA (R01175, EC 1.3.99.-). Catalysed by acyl-CoA dehydrogenase: AW25_564.
26. Crotonoyl-CoA <=> (S)-3-Hydroxybutanoyl-CoA. Reaction R03026. No gene is listed for this step.
27. (S)-3-Hydroxybutanoyl-CoA <=> Acetoacetyl-CoA. (S)-3-Hydroxybutanoyl-CoA + NAD+ <=> Acetoacetyl-CoA + NADH + H+ (R01975, EC 1.1.1.35). Catalysed by 3-hydroxyacyl-CoA dehydrogenase: AW25_563.
28. Acetoacetyl-CoA <=> Acetyl-CoA. 2 Acetyl-CoA <=> CoA + Acetoacetyl-CoA (R00238, EC 2.3.1.16). Catalysed by acetyl-CoA acyltransferase: AW25_562.

Tetrahydrofolate biosynthesis, GTP => THF (module M00126, partly present)
1. GTP <=> Formamidopyrimidine nucleoside triphosphate. GTP + H2O <=> Formamidopyrimidine nucleoside triphosphate (R00428, EC 3.5.4.16). Catalysed by GTP cyclohydrolase IA: AW25_1189.
2. Formamidopyrimidine nucleoside triphosphate <=> 2,5-Diaminopyrimidine nucleoside triphosphate. Formamidopyrimidine nucleoside triphosphate + H2O <=> 2,5-Diaminopyrimidine nucleoside triphosphate + Formate (R05046, EC 3.5.4.16). Catalysed by GTP cyclohydrolase IA: AW25_1189.
3. 2,5-Diaminopyrimidine nucleoside triphosphate <=> 2,5-Diamino-6-(5'-triphosphoryl-3',4'-trihydroxy-2'-oxopentyl)-amino-4-oxopyrimidine (R05048, EC 3.5.4.16). Catalysed by GTP cyclohydrolase IA: AW25_1189.
4. 2,5-Diamino-6-(5'-triphosphoryl-3',4'-trihydroxy-2'-oxopentyl)-amino-4-oxopyrimidine <=> 7,8-Dihydroneopterin 3'-triphosphate. 7,8-Dihydroneopterin 3'-triphosphate + H2O <=> 2,5-Diamino-6-(5'-triphosphoryl-3',4'-trihydroxy-2'-oxopentyl)-amino-4-oxopyrimidine (R04639, EC 3.5.4.16). Catalysed by GTP cyclohydrolase IA: AW25_1189.
5. 7,8-Dihydroneopterin 3'-triphosphate <=> Dihydroneopterin phosphate. Reaction R04638. No gene is listed for this step.
6. Dihydroneopterin phosphate <=> 7,8-Dihydroneopterin. Reaction R04621. No gene is listed for this step.
7. 7,8-Dihydroneopterin <=> 6-(Hydroxymethyl)-7,8-dihydropterin. 7,8-Dihydroneopterin <=> Glycolaldehyde + 6-(Hydroxymethyl)-7,8-dihydropterin (R03504, EC 4.1.2.25). Catalysed by 7,8-dihydroneopterin aldolase/epimerase/oxygenase: AW25_1199.
8. 6-(Hydroxymethyl)-7,8-dihydropterin <=> 6-Hydroxymethyl-7,8-dihydropterin diphosphate. ATP + 6-(Hydroxymethyl)-7,8-dihydropterin <=> AMP + 6-Hydroxymethyl-7,8-dihydropterin diphosphate (R03503, EC 2.7.6.3). Catalysed by 2-amino-4-hydroxy-6-hydroxymethyldihydropteridine diphosphokinase / dihydropteroate synthase: folK (AW25_1200).
9. From the product of step 7: 6-(Hydroxymethyl)-7,8-dihydropterin <=> Dihydropteroate. 6-(Hydroxymethyl)-7,8-dihydropterin + 4-Aminobenzoate <=> Dihydropteroate + H2O (R03066, EC 2.5.1.15). Catalysed by 2-amino-4-hydroxy-6-hydroxymethyldihydropteridine diphosphokinase / dihydropteroate synthase: folK.
10. From the product of step 8: 6-Hydroxymethyl-7,8-dihydropterin diphosphate <=> Dihydropteroate. 6-Hydroxymethyl-7,8-dihydropterin diphosphate + 4-Aminobenzoate <=> Diphosphate + Dihydropteroate (R03067, EC 2.5.1.15). Catalysed by 2-amino-4-hydroxy-6-hydroxymethyldihydropteridine diphosphokinase / dihydropteroate synthase: folK.
11. Dihydropteroate <=> Dihydrofolate. ATP + Dihydropteroate + L-Glutamate <=> ADP + Orthophosphate + Dihydrofolate (R02237, EC 6.3.2.12, 6.3.2.17). Catalysed by dihydrofolate synthase / folylpolyglutamate synthase: folC (AW25_1770).
12. Dihydrofolate <=> Tetrahydrofolate. Tetrahydrofolate + NAD+ <=> Dihydrofolate + NADH + H+ (R00936, EC 1.5.1.3). Catalysed by dihydrofolate reductase: dfrA (AW25_1816). Alternatively: Tetrahydrofolate + NADP+ <=> Dihydrofolate + NADPH + H+ (R00939, EC 1.5.1.3). Catalysed by dihydrofolate reductase: dfrA.

KDO2-lipid A biosynthesis, Raetz pathway, LpxL-LpxM type (module M00060, partly present)
1. UDP-N-acetyl-alpha-D-glucosamine <=> UDP-3-O-(3-hydroxytetradecanoyl)-N-acetylglucosamine. (3R)-3-Hydroxytetradecanoyl-[acyl-carrier protein] + UDP-N-acetyl-alpha-D-glucosamine <=> Acyl-carrier protein + UDP-3-O-(3-hydroxytetradecanoyl)-N-acetylglucosamine (R04567, EC 2.3.1.129). Catalysed by UDP-N-acetylglucosamine acyltransferase: lpxA (AW25_523).
